Biosynthesis of secondary metabolites - Solibacillus silvestris StLB046 (part 1 of 2)
KEGG pathway siv01110
Organism: Solibacillus silvestris StLB046 (Prokaryotes > Bacteria > Bacilli > Solibacillus)
Projected from a reference pathway through KEGG orthologs, so not all of it need apply to this organism.
Class: Pathway map

## Valine/isoleucine biosynthesis, pyruvate => valine / 2-oxobutanoate => isoleucine (module M00019, complete in this genome)
(1) Pyruvate <=> (S)-2-Acetolactate. (S)-2-Acetolactate + CO2 <=> 2 Pyruvate (R00226, EC 2.2.1.6). Catalysed by acetolactate synthase I/II/III large subunit: SSIL_2044, SSIL_2408; acetolactate synthase I/III small subunit: SSIL_2045.
(2) (S)-2-Acetolactate <=> 3-Hydroxy-3-methyl-2-oxobutanoic acid (R05071, EC 1.1.1.86). Catalysed by ketol-acid reductoisomerase: SSIL_2046.
(3) 3-Hydroxy-3-methyl-2-oxobutanoic acid <=> (R)-2,3-Dihydroxy-3-methylbutanoate. (R)-2,3-Dihydroxy-3-methylbutanoate + NADP+ <=> 3-Hydroxy-3-methyl-2-oxobutanoic acid + NADPH + H+ (R04440, EC 1.1.1.86). Catalysed by ketol-acid reductoisomerase: SSIL_2046.
  Alternative to steps 2-3: (S)-2-Acetolactate => (R)-2,3-Dihydroxy-3-methylbutanoate. (R)-2,3-Dihydroxy-3-methylbutanoate + NADP+ <=> (S)-2-Acetolactate + NADPH + H+ (R04439, EC 1.1.1.86). Catalysed by ketol-acid reductoisomerase: SSIL_2046.
(4) (R)-2,3-Dihydroxy-3-methylbutanoate <=> 3-Methyl-2-oxobutanoic acid. (R)-2,3-Dihydroxy-3-methylbutanoate <=> 3-Methyl-2-oxobutanoic acid + H2O (R04441, EC 4.2.1.9). Catalysed by dihydroxy-acid dehydratase: SSIL_2043.
(5) 3-Methyl-2-oxobutanoic acid <=> L-Valine. L-Valine + 2-Oxoglutarate <=> 3-Methyl-2-oxobutanoic acid + L-Glutamate (R01214, EC 2.6.1.42). Catalysed by branched-chain amino acid aminotransferase: ywaA (SSIL_2829).
(6) New starting compound: 2-Oxobutanoate <=> (S)-2-Aceto-2-hydroxybutanoate. Pyruvate + 2-Oxobutanoate <=> (S)-2-Aceto-2-hydroxybutanoate + CO2 (R08648, EC 2.2.1.6). Catalysed by acetolactate synthase I/II/III large subunit: SSIL_2044, SSIL_2408; acetolactate synthase I/III small subunit: SSIL_2045.
(7) (S)-2-Aceto-2-hydroxybutanoate <=> (R)-3-Hydroxy-3-methyl-2-oxopentanoate (R05069, EC 1.1.1.86). Catalysed by ketol-acid reductoisomerase: SSIL_2046.
(8) (R)-3-Hydroxy-3-methyl-2-oxopentanoate <=> (R)-2,3-Dihydroxy-3-methylpentanoate. (R)-2,3-Dihydroxy-3-methylpentanoate + NADP+ <=> (R)-3-Hydroxy-3-methyl-2-oxopentanoate + NADPH + H+ (R05068, EC 1.1.1.86). Catalysed by ketol-acid reductoisomerase: SSIL_2046.
(9) (R)-2,3-Dihydroxy-3-methylpentanoate <=> (S)-3-Methyl-2-oxopentanoic acid. (R)-2,3-Dihydroxy-3-methylpentanoate <=> (S)-3-Methyl-2-oxopentanoic acid + H2O (R05070, EC 4.2.1.9). Catalysed by dihydroxy-acid dehydratase: SSIL_2043.
(10) (S)-3-Methyl-2-oxopentanoic acid <=> L-Isoleucine. L-Isoleucine + 2-Oxoglutarate <=> (S)-3-Methyl-2-oxopentanoic acid + L-Glutamate (R02199, EC 2.6.1.42). Catalysed by branched-chain amino acid aminotransferase: ywaA.

## Histidine biosynthesis, PRPP => histidine (module M00026, complete in this genome)
(1) 5-Phospho-alpha-D-ribose 1-diphosphate <=> 1-(5-Phospho-D-ribosyl)-ATP. 1-(5-Phospho-D-ribosyl)-ATP + Diphosphate <=> ATP + 5-Phospho-alpha-D-ribose 1-diphosphate (R01071, EC 2.4.2.17). Catalysed by ATP phosphoribosyltransferase: hisG (SSIL_0737); ATP phosphoribosyltransferase regulatory subunit: hisZ (SSIL_0736).
(2) 1-(5-Phospho-D-ribosyl)-ATP <=> Phosphoribosyl-AMP. 1-(5-Phospho-D-ribosyl)-ATP + H2O <=> Phosphoribosyl-AMP + Diphosphate (R04035, EC 3.6.1.31). Catalysed by phosphoribosyl-AMP cyclohydrolase / phosphoribosyl-ATP pyrophosphohydrolase: hisIE (SSIL_0742).
(3) Phosphoribosyl-AMP <=> 5-(5-Phospho-D-ribosylaminoformimino)-1-(5-phosphoribosyl)-imidazole-4-carboxamide. Phosphoribosyl-AMP + H2O <=> 5-(5-Phospho-D-ribosylaminoformimino)-1-(5-phosphoribosyl)-imidazole-4-carboxamide (R04037, EC 3.5.4.19). Catalysed by phosphoribosyl-AMP cyclohydrolase / phosphoribosyl-ATP pyrophosphohydrolase: hisIE.
(4) 5-(5-Phospho-D-ribosylaminoformimino)-1-(5-phosphoribosyl)-imidazole-4-carboxamide <=> N-(5'-Phospho-D-1'-ribulosylformimino)-5-amino-1-(5''-phospho-D-ribosyl)-4-imidazolecarboxamide (R04640, EC 5.3.1.16). Catalysed by phosphoribosylformimino-5-aminoimidazole carboxamide ribotide isomerase: SSIL_1499.
(5) N-(5'-Phospho-D-1'-ribulosylformimino)-5-amino-1-(5''-phospho-D-ribosyl)-4-imidazolecarboxamide <=> D-erythro-1-(Imidazol-4-yl)glycerol 3-phosphate. N-(5'-Phospho-D-1'-ribulosylformimino)-5-amino-1-(5''-phospho-D-ribosyl)-4-imidazolecarboxamide + L-Glutamine <=> D-erythro-1-(Imidazol-4-yl)glycerol 3-phosphate + 1-(5'-Phosphoribosyl)-5-amino-4-imidazolecarboxamide + L-Glutamate (R04558, EC 4.3.2.10). Catalysed by imidazole glycerol-phosphate synthase subunit HisF: hisF (SSIL_0741); imidazole glycerol-phosphate synthase subunit HisH: SSIL_0740.
(6) D-erythro-1-(Imidazol-4-yl)glycerol 3-phosphate <=> 3-(Imidazol-4-yl)-2-oxopropyl phosphate. D-erythro-1-(Imidazol-4-yl)glycerol 3-phosphate <=> 3-(Imidazol-4-yl)-2-oxopropyl phosphate + H2O (R03457, EC 4.2.1.19). Catalysed by imidazoleglycerol-phosphate dehydratase: hisB (SSIL_0739).
(7) 3-(Imidazol-4-yl)-2-oxopropyl phosphate <=> L-Histidinol phosphate. L-Histidinol phosphate + 2-Oxoglutarate <=> 3-(Imidazol-4-yl)-2-oxopropyl phosphate + L-Glutamate (R03243, EC 2.6.1.9). Catalysed by histidinol-phosphate aminotransferase: SSIL_2711.
(8) L-Histidinol phosphate <=> L-Histidinol. L-Histidinol phosphate + H2O <=> L-Histidinol + Orthophosphate (R03013, EC 3.1.3.15). Catalysed by histidinol-phosphatase (PHP family): SSIL_1159.
(9) L-Histidinol <=> L-Histidinal. L-Histidinol + NAD+ <=> L-Histidinal + NADH + H+ (R03012, EC 1.1.1.23). Catalysed by histidinol dehydrogenase: hisD (SSIL_0738).
(10) L-Histidinal <=> L-Histidine. L-Histidinal + H2O + NAD+ <=> L-Histidine + NADH + H+ (R01163, EC 1.1.1.23). Catalysed by histidinol dehydrogenase: hisD.

## Riboflavin biosynthesis, plants and bacteria, GTP => riboflavin/FMN/FAD (module M00125, complete in this genome)
(1) GTP <=> 2,5-Diamino-6-(5-phospho-D-ribosylamino)pyrimidin-4(3H)-one. GTP + 4 H2O <=> Formate + 2,5-Diamino-6-(5-phospho-D-ribosylamino)pyrimidin-4(3H)-one + 2 Orthophosphate (R00425, EC 3.5.4.25). Catalysed by GTP cyclohydrolase II: SSIL_2214.
(2) 2,5-Diamino-6-(5-phospho-D-ribosylamino)pyrimidin-4(3H)-one <=> 5-Amino-6-(5'-phosphoribosylamino)uracil. 2,5-Diamino-6-(5-phospho-D-ribosylamino)pyrimidin-4(3H)-one + H2O <=> 5-Amino-6-(5'-phosphoribosylamino)uracil + Ammonia (R03459, EC 3.5.4.26). Catalysed by diaminohydroxyphosphoribosylaminopyrimidine deaminase / 5-amino-6-(5-phosphoribosylamino)uracil reductase: ribD (SSIL_2213).
(3) 5-Amino-6-(5'-phosphoribosylamino)uracil <=> 5-Amino-6-(5'-phospho-D-ribitylamino)uracil. 5-Amino-6-(5'-phospho-D-ribitylamino)uracil + NADP+ <=> 5-Amino-6-(5'-phosphoribosylamino)uracil + NADPH + H+ (R03458, EC 1.1.1.193). Catalysed by diaminohydroxyphosphoribosylaminopyrimidine deaminase / 5-amino-6-(5-phosphoribosylamino)uracil reductase: ribD.
(4) 5-Amino-6-(5'-phospho-D-ribitylamino)uracil <=> 5-Amino-6-(1-D-ribitylamino)uracil. 5-Amino-6-(5'-phospho-D-ribitylamino)uracil + H2O <=> 5-Amino-6-(1-D-ribitylamino)uracil + Orthophosphate (R07280, EC 3.1.3.104). Catalysed by 5-amino-6-(5-phospho-D-ribitylamino)uracil phosphatase: SSIL_3243.
(5) New starting compound: D-Ribulose 5-phosphate <=> L-3,4-Dihydroxybutan-2-one 4-phosphate. D-Ribulose 5-phosphate <=> L-3,4-Dihydroxybutan-2-one 4-phosphate + Formate (R07281, EC 4.1.99.12). Catalysed by 3,4-dihydroxy 2-butanone 4-phosphate synthase: ribA (SSIL_2008).
(6) 5-Amino-6-(1-D-ribitylamino)uracil + L-3,4-Dihydroxybutan-2-one 4-phosphate <=> 6,7-Dimethyl-8-(D-ribityl)lumazine. 5-Amino-6-(1-D-ribitylamino)uracil + L-3,4-Dihydroxybutan-2-one 4-phosphate <=> 6,7-Dimethyl-8-(D-ribityl)lumazine + 2 H2O + Orthophosphate (R04457, EC 2.5.1.78). Catalysed by 6,7-dimethyl-8-ribityllumazine synthase: SSIL_2009.
(7) 6,7-Dimethyl-8-(D-ribityl)lumazine <=> Riboflavin. 2 6,7-Dimethyl-8-(D-ribityl)lumazine <=> Riboflavin + 5-Amino-6-(1-D-ribitylamino)uracil (R00066, EC 2.5.1.9). Catalysed by riboflavin synthase: SSIL_2007.
(8) Riboflavin <=> FMN. ATP + Riboflavin <=> ADP + FMN (R00549, EC 2.7.1.26). Catalysed by riboflavin kinase / FMN adenylyltransferase: SSIL_0064, ribC (SSIL_2949), SSIL_3687.
(9) FMN <=> FAD. ATP + FMN <=> Diphosphate + FAD (R00161, EC 2.7.7.2). Catalysed by riboflavin kinase / FMN adenylyltransferase: SSIL_0064, ribC, SSIL_3687.

## Lysine biosynthesis, DAP aminotransferase pathway, aspartate => lysine (module M00527, complete in this genome)
(1) L-Aspartate <=> 4-Phospho-L-aspartate. ATP + L-Aspartate <=> ADP + 4-Phospho-L-aspartate (R00480, EC 2.7.2.4). Catalysed by aspartate kinase: SSIL_1258, SSIL_2585.
(2) 4-Phospho-L-aspartate <=> L-Aspartate 4-semialdehyde. L-Aspartate 4-semialdehyde + Orthophosphate + NADP+ <=> 4-Phospho-L-aspartate + NADPH + H+ (R02291, EC 1.2.1.11). Catalysed by aspartate-semialdehyde dehydrogenase: SSIL_2938.
(3) L-Aspartate 4-semialdehyde <=> (2S,4S)-4-Hydroxy-2,3,4,5-tetrahydrodipicolinate. L-Aspartate 4-semialdehyde + Pyruvate <=> (2S,4S)-4-Hydroxy-2,3,4,5-tetrahydrodipicolinate + H2O (R10147, EC 4.3.3.7). Catalysed by 4-hydroxy-tetrahydrodipicolinate synthase: SSIL_2937.
(4) (2S,4S)-4-Hydroxy-2,3,4,5-tetrahydrodipicolinate <=> 2,3,4,5-Tetrahydrodipicolinate. 2,3,4,5-Tetrahydrodipicolinate + NAD+ + H2O <=> (2S,4S)-4-Hydroxy-2,3,4,5-tetrahydrodipicolinate + NADH + H+ (R04198, EC 1.17.1.8). Catalysed by 4-hydroxy-tetrahydrodipicolinate reductase: SSIL_2700. Alternatively: 2,3,4,5-Tetrahydrodipicolinate + NADP+ + H2O <=> (2S,4S)-4-Hydroxy-2,3,4,5-tetrahydrodipicolinate + NADPH + H+ (R04199, EC 1.17.1.8). Catalysed by 4-hydroxy-tetrahydrodipicolinate reductase: SSIL_2700.
(5) 2,3,4,5-Tetrahydrodipicolinate <=> LL-2,6-Diaminoheptanedioate. LL-2,6-Diaminoheptanedioate + 2-Oxoglutarate <=> 2,3,4,5-Tetrahydrodipicolinate + L-Glutamate + H2O (R07613, EC 2.6.1.83). Catalysed by LL-diaminopimelate aminotransferase: SSIL_2124.
(6) LL-2,6-Diaminoheptanedioate <=> meso-2,6-Diaminoheptanedioate (R02735, EC 5.1.1.7). Catalysed by diaminopimelate epimerase: SSIL_2102.
(7) meso-2,6-Diaminoheptanedioate <=> L-Lysine. meso-2,6-Diaminoheptanedioate <=> L-Lysine + CO2 (R00451, EC 4.1.1.20). Catalysed by diaminopimelate decarboxylase: SSIL_2782.

## Shikimate pathway, phosphoenolpyruvate + erythrose-4P => chorismate (module M00022, complete in this genome)
(1) Phosphoenolpyruvate + D-Erythrose 4-phosphate <=> 2-Dehydro-3-deoxy-D-arabino-heptonate 7-phosphate. Phosphoenolpyruvate + D-Erythrose 4-phosphate + H2O <=> 2-Dehydro-3-deoxy-D-arabino-heptonate 7-phosphate + Orthophosphate (R01826, EC 2.5.1.54). Catalysed by 3-deoxy-7-phosphoheptulonate synthase / chorismate mutase: SSIL_1141.
(2) 2-Dehydro-3-deoxy-D-arabino-heptonate 7-phosphate <=> 3-Dehydroquinate. 2-Dehydro-3-deoxy-D-arabino-heptonate 7-phosphate <=> 3-Dehydroquinate + Orthophosphate (R03083, EC 4.2.3.4). Catalysed by 3-dehydroquinate synthase: SSIL_2713.
(3) 3-Dehydroquinate <=> 3-Dehydroshikimate. 3-Dehydroquinate <=> 3-Dehydroshikimate + H2O (R03084, EC 4.2.1.10). Catalysed by 3-dehydroquinate dehydratase II: SSIL_3209.
(4) 3-Dehydroshikimate <=> Shikimate. Shikimate + NADP+ <=> 3-Dehydroshikimate + NADPH + H+ (R02413, EC 1.1.1.25). Catalysed by shikimate dehydrogenase: SSIL_1522.
(5) Shikimate <=> Shikimate 3-phosphate. ATP + Shikimate <=> ADP + Shikimate 3-phosphate (R02412, EC 2.7.1.71). Catalysed by shikimate kinase: SSIL_1635.
(6) Shikimate 3-phosphate <=> 5-O-(1-Carboxyvinyl)-3-phosphoshikimate. Phosphoenolpyruvate + Shikimate 3-phosphate <=> Orthophosphate + 5-O-(1-Carboxyvinyl)-3-phosphoshikimate (R03460, EC 2.5.1.19). Catalysed by 3-phosphoshikimate 1-carboxyvinyltransferase: SSIL_2709.
(7) 5-O-(1-Carboxyvinyl)-3-phosphoshikimate <=> Chorismate. 5-O-(1-Carboxyvinyl)-3-phosphoshikimate <=> Chorismate + Orthophosphate (R01714, EC 4.2.3.5). Catalysed by chorismate synthase: SSIL_2714.

## Tryptophan biosynthesis, chorismate => tryptophan (module M00023, complete in this genome)
(1) Chorismate <=> Anthranilate. Chorismate + Ammonia <=> Anthranilate + Pyruvate + H2O (R00985, EC 4.1.3.27). Catalysed by anthranilate synthase component I: trpE (SSIL_1611), SSIL_3449; anthranilate synthase component II: SSIL_1612. Alternatively: Chorismate + L-Glutamine <=> Anthranilate + Pyruvate + L-Glutamate (R00986, EC 4.1.3.27). Catalysed by anthranilate synthase component I: trpE, SSIL_3449; anthranilate synthase component II: SSIL_1612.
(2) Anthranilate <=> N-(5-Phospho-D-ribosyl)anthranilate. N-(5-Phospho-D-ribosyl)anthranilate + Diphosphate <=> Anthranilate + 5-Phospho-alpha-D-ribose 1-diphosphate (R01073, EC 2.4.2.18). Catalysed by anthranilate phosphoribosyltransferase: SSIL_3450.
(3) N-(5-Phospho-D-ribosyl)anthranilate <=> 1-(2-Carboxyphenylamino)-1-deoxy-D-ribulose 5-phosphate (R03509, EC 5.3.1.24). Catalysed by phosphoribosylanthranilate isomerase: SSIL_3452.
(4) 1-(2-Carboxyphenylamino)-1-deoxy-D-ribulose 5-phosphate <=> Indoleglycerol phosphate. 1-(2-Carboxyphenylamino)-1-deoxy-D-ribulose 5-phosphate <=> Indoleglycerol phosphate + CO2 + H2O (R03508, EC 4.1.1.48). Catalysed by indole-3-glycerol phosphate synthase: SSIL_3451.
(5) Indoleglycerol phosphate <=> L-Tryptophan. L-Serine + Indoleglycerol phosphate <=> L-Tryptophan + D-Glyceraldehyde 3-phosphate + H2O (R02722, EC 4.2.1.20). Catalysed by tryptophan synthase alpha chain: SSIL_3454; tryptophan synthase beta chain: SSIL_3453.

## Glyoxylate cycle (module M00012, complete in this genome)
(1) Acetyl-CoA + Oxaloacetate <=> Citrate. Citrate + CoA <=> Acetyl-CoA + H2O + Oxaloacetate (R00351, EC 2.3.3.1, 2.3.3.5). Catalysed by citrate synthase: SSIL_1185.
(2) Citrate <=> cis-Aconitate. Citrate <=> cis-Aconitate + H2O (R01325, EC 4.2.1.3). Catalysed by aconitate hydratase: SSIL_2222.
(3) cis-Aconitate <=> Isocitrate. Isocitrate <=> cis-Aconitate + H2O (R01900, EC 4.2.1.3). Catalysed by aconitate hydratase: SSIL_2222.
(4) Isocitrate <=> Glyoxylate. Isocitrate <=> Succinate + Glyoxylate (R00479, EC 4.1.3.1). Catalysed by isocitrate/methylisocitrate lyase: SSIL_3809.
(5) Acetyl-CoA + Glyoxylate <=> (S)-Malate. (S)-Malate + CoA <=> Acetyl-CoA + H2O + Glyoxylate (R00472, EC 2.3.3.9). Catalysed by malate synthase: SSIL_0211.
(6) (S)-Malate <=> Oxaloacetate. (S)-Malate + NAD+ <=> Oxaloacetate + NADH + H+ (R00342, EC 1.1.1.37). Catalysed by malate dehydrogenase: SSIL_1187.

## Threonine biosynthesis, aspartate => homoserine => threonine (module M00018, complete in this genome)
(1) L-Aspartate <=> 4-Phospho-L-aspartate. Reaction R00480 (SSIL_1258, SSIL_2585), as in step 1 of module M00527.
(2) 4-Phospho-L-aspartate <=> L-Aspartate 4-semialdehyde. Reaction R02291 (SSIL_2938), as in step 2 of module M00527.
(3) L-Aspartate 4-semialdehyde <=> L-Homoserine. L-Homoserine + NAD+ <=> L-Aspartate 4-semialdehyde + NADH + H+ (R01773, EC 1.1.1.3). Catalysed by homoserine dehydrogenase: SSIL_3589. Alternatively: L-Homoserine + NADP+ <=> L-Aspartate 4-semialdehyde + NADPH + H+ (R01775, EC 1.1.1.3). Catalysed by homoserine dehydrogenase: SSIL_3589.
(4) L-Homoserine <=> O-Phospho-L-homoserine. ATP + L-Homoserine <=> ADP + O-Phospho-L-homoserine (R01771, EC 2.7.1.39). Catalysed by homoserine kinase: SSIL_0380.
(5) O-Phospho-L-homoserine <=> L-Threonine. O-Phospho-L-homoserine + H2O <=> L-Threonine + Orthophosphate (R01466, EC 4.2.3.1). Catalysed by threonine synthase: SSIL_0381.

## Pantothenate biosynthesis, valine/L-aspartate => pantothenate (module M00119, complete in this genome)
(1) L-Valine <=> 3-Methyl-2-oxobutanoic acid. Reaction R01214 (ywaA), as in step 5 of module M00019.
(2) 3-Methyl-2-oxobutanoic acid <=> 2-Dehydropantoate. 5,10-Methylenetetrahydrofolate + 3-Methyl-2-oxobutanoic acid + H2O <=> Tetrahydrofolate + 2-Dehydropantoate (R01226, EC 2.1.2.11). Catalysed by 3-methyl-2-oxobutanoate hydroxymethyltransferase: SSIL_2695.
(3) 2-Dehydropantoate <=> (R)-Pantoate. (R)-Pantoate + NADP+ <=> 2-Dehydropantoate + NADPH + H+ (R02472, EC 1.1.1.169). Catalysed by 2-dehydropantoate 2-reductase: SSIL_3108.
(4) New starting compound: L-Aspartate <=> beta-Alanine. L-Aspartate <=> beta-Alanine + CO2 (R00489, EC 4.1.1.11). Catalysed by aspartate 1-decarboxylase: SSIL_2693.
(5) (R)-Pantoate + beta-Alanine <=> Pantothenate. ATP + (R)-Pantoate + beta-Alanine <=> AMP + Diphosphate + Pantothenate (R02473, EC 6.3.2.1). Catalysed by pantoate--beta-alanine ligase: SSIL_2694.

## Leucine biosynthesis, 2-oxoisovalerate => 2-oxoisocaproate (module M00432, complete in this genome)
(1) 3-Methyl-2-oxobutanoic acid + Acetyl-CoA <=> alpha-Isopropylmalate. alpha-Isopropylmalate + CoA <=> Acetyl-CoA + 3-Methyl-2-oxobutanoic acid + H2O (R01213, EC 2.3.3.13). Catalysed by 2-isopropylmalate synthase: SSIL_2241.
(2) alpha-Isopropylmalate <=> (2R,3S)-3-Isopropylmalate. alpha-Isopropylmalate <=> 2-Isopropylmaleate + H2O (R03968, EC 4.2.1.33). Catalysed by 3-isopropylmalate/(R)-2-methylmalate dehydratase large subunit: SSIL_2048; 3-isopropylmalate/(R)-2-methylmalate dehydratase small subunit: SSIL_2049. Then: (2R,3S)-3-Isopropylmalate <=> 2-Isopropylmaleate + H2O (R04001, EC 4.2.1.33). Catalysed by 3-isopropylmalate/(R)-2-methylmalate dehydratase large subunit: SSIL_2048; 3-isopropylmalate/(R)-2-methylmalate dehydratase small subunit: SSIL_2049.
(3) (2R,3S)-3-Isopropylmalate => 4-Methyl-2-oxopentanoate. (2R,3S)-3-Isopropylmalate + NAD+ <=> (2S)-2-Isopropyl-3-oxosuccinate + NADH + H+ (R04426, EC 1.1.1.85). Catalysed by 3-isopropylmalate dehydrogenase: SSIL_2047. Then: 4-Methyl-2-oxopentanoate + CO2 <=> (2S)-2-Isopropyl-3-oxosuccinate (R01652). Non-enzymatic.

## Cysteine biosynthesis, serine => cysteine (module M00021, complete in this genome)
(1) L-Serine <=> O-Acetyl-L-serine. L-Serine + Acetyl-CoA <=> O-Acetyl-L-serine + CoA (R00586, EC 2.3.1.30). Catalysed by serine O-acetyltransferase: SSIL_2559.
(2) O-Acetyl-L-serine + Hydrogen sulfide <=> L-Cysteine. O-Acetyl-L-serine + Hydrogen sulfide <=> L-Cysteine + Acetate (R00897, EC 2.5.1.47). Catalysed by cysteine synthase: SSIL_0010.

## Menaquinone biosynthesis, chorismate (+ polyprenyl-PP) => menaquinol (module M00116, partly present)
(1) Chorismate <=> Isochorismate (R01717, EC 5.4.4.2). Catalysed by isochorismate synthase: SSIL_0947; menaquinone-specific isochorismate synthase: SSIL_1095.
(2) Isochorismate <=> 2-Succinyl-5-enolpyruvyl-6-hydroxy-3-cyclohexene-1-carboxylate. Isochorismate + 2-Oxoglutarate <=> 2-Succinyl-5-enolpyruvyl-6-hydroxy-3-cyclohexene-1-carboxylate + CO2 (R08165, EC 2.2.1.9). Catalysed by 2-succinyl-5-enolpyruvyl-6-hydroxy-3-cyclohexene-1-carboxylate synthase: menD (SSIL_1096).
(3) 2-Succinyl-5-enolpyruvyl-6-hydroxy-3-cyclohexene-1-carboxylate <=> (1R,6R)-6-Hydroxy-2-succinylcyclohexa-2,4-diene-1-carboxylate. 2-Succinyl-5-enolpyruvyl-6-hydroxy-3-cyclohexene-1-carboxylate <=> (1R,6R)-6-Hydroxy-2-succinylcyclohexa-2,4-diene-1-carboxylate + Pyruvate (R08166, EC 4.2.99.20). Catalysed by 2-succinyl-6-hydroxy-2,4-cyclohexadiene-1-carboxylate synthase: SSIL_1097.
(4) (1R,6R)-6-Hydroxy-2-succinylcyclohexa-2,4-diene-1-carboxylate <=> 2-Succinylbenzoate. 2-Succinylbenzoate + H2O <=> (1R,6R)-6-Hydroxy-2-succinylcyclohexa-2,4-diene-1-carboxylate (R04031, EC 4.2.1.113). Catalysed by o-succinylbenzoate synthase: SSIL_0371.
(5) 2-Succinylbenzoate <=> 2-Succinylbenzoyl-CoA. ATP + 2-Succinylbenzoate + CoA <=> AMP + Diphosphate + 2-Succinylbenzoyl-CoA (R04030, EC 6.2.1.26). Catalysed by o-succinylbenzoate---CoA ligase: SSIL_1099.
(6) 2-Succinylbenzoyl-CoA <=> 1,4-Dihydroxy-2-naphthoyl-CoA. 2-Succinylbenzoyl-CoA <=> 1,4-Dihydroxy-2-naphthoyl-CoA + H2O (R07263, EC 4.1.3.36). Catalysed by naphthoate synthase: SSIL_1098.
(7) 1,4-Dihydroxy-2-naphthoyl-CoA <=> 1,4-Dihydroxy-2-naphthoate. Reaction R07262. No gene is listed for this step.
(8) 1,4-Dihydroxy-2-naphthoate + all-trans-Polyprenyl diphosphate <=> Demethylmenaquinol. all-trans-Polyprenyl diphosphate + 1,4-Dihydroxy-2-naphthoate <=> Demethylmenaquinol + Diphosphate + CO2 (R10757, EC 2.5.1.74). Catalysed by 1,4-dihydroxy-2-naphthoate polyprenyltransferase: SSIL_1094.
(9) Demethylmenaquinol <=> Menaquinol. Demethylmenaquinol + S-Adenosyl-L-methionine <=> Menaquinol + S-Adenosyl-L-homocysteine (R09736, EC 2.1.1.163). Catalysed by demethylmenaquinone methyltransferase / 2-methoxy-6-polyprenyl-1,4-benzoquinol methylase: SSIL_2721.

## C5 isoprenoid biosynthesis, non-mevalonate pathway (module M00096, partly present)
(1) D-Glyceraldehyde 3-phosphate + Pyruvate <=> 1-Deoxy-D-xylulose 5-phosphate. Pyruvate + D-Glyceraldehyde 3-phosphate <=> 1-Deoxy-D-xylulose 5-phosphate + CO2 (R05636, EC 2.2.1.7). Catalysed by 1-deoxy-D-xylulose-5-phosphate synthase: SSIL_1702.
(2) 1-Deoxy-D-xylulose 5-phosphate <=> 2-C-Methyl-D-erythritol 4-phosphate. 2-C-Methyl-D-erythritol 4-phosphate + NADP+ <=> 1-Deoxy-D-xylulose 5-phosphate + NADPH + H+ (R05688, EC 1.1.1.267). Catalysed by 1-deoxy-D-xylulose-5-phosphate reductoisomerase: SSIL_2960.
(3) 2-C-Methyl-D-erythritol 4-phosphate <=> 4-(Cytidine 5'-diphospho)-2-C-methyl-D-erythritol. 2-C-Methyl-D-erythritol 4-phosphate + CTP <=> 4-(Cytidine 5'-diphospho)-2-C-methyl-D-erythritol + Diphosphate (R05633, EC 2.7.7.60). Catalysed by 2-C-methyl-D-erythritol 4-phosphate cytidylyltransferase: SSIL_0189.
(4) 4-(Cytidine 5'-diphospho)-2-C-methyl-D-erythritol <=> 2-Phospho-4-(cytidine 5'-diphospho)-2-C-methyl-D-erythritol. 4-(Cytidine 5'-diphospho)-2-C-methyl-D-erythritol + ATP <=> 2-Phospho-4-(cytidine 5'-diphospho)-2-C-methyl-D-erythritol + ADP (R05634, EC 2.7.1.148). Catalysed by 4-diphosphocytidyl-2-C-methyl-D-erythritol kinase: ipk (SSIL_0037).
(5) 2-Phospho-4-(cytidine 5'-diphospho)-2-C-methyl-D-erythritol <=> 2-C-Methyl-D-erythritol 2,4-cyclodiphosphate. 2-Phospho-4-(cytidine 5'-diphospho)-2-C-methyl-D-erythritol <=> 2-C-Methyl-D-erythritol 2,4-cyclodiphosphate + CMP (R05637, EC 4.6.1.12). Catalysed by 2-C-methyl-D-erythritol 2,4-cyclodiphosphate synthase: ispF (SSIL_0190).
(6) 2-C-Methyl-D-erythritol 2,4-cyclodiphosphate <=> 1-Hydroxy-2-methyl-2-butenyl 4-diphosphate. 2-C-Methyl-D-erythritol 2,4-cyclodiphosphate + 2 Reduced ferredoxin <=> 1-Hydroxy-2-methyl-2-butenyl 4-diphosphate + H2O + 2 Oxidized ferredoxin (R08689, EC 1.17.7.1). Catalysed by (E)-4-hydroxy-3-methylbut-2-enyl-diphosphate synthase: ispG (SSIL_1578). Alternatively: 1-Hydroxy-2-methyl-2-butenyl 4-diphosphate + H2O + Oxidized flavodoxin <=> 2-C-Methyl-D-erythritol 2,4-cyclodiphosphate + Reduced flavodoxin (R10859, EC 1.17.7.3). Catalysed by (E)-4-hydroxy-3-methylbut-2-enyl-diphosphate synthase: ispG.
(7) 1-Hydroxy-2-methyl-2-butenyl 4-diphosphate <=> Isopentenyl diphosphate. 1-Hydroxy-2-methyl-2-butenyl 4-diphosphate + 2 Reduced ferredoxin + 2 H+ <=> Isopentenyl diphosphate + 2 Oxidized ferredoxin + H2O (R05884, EC 1.17.7.4). Catalysed by 4-hydroxy-3-methylbut-2-en-1-yl diphosphate reductase: ispH (SSIL_2849).
(8) Isopentenyl diphosphate <=> Dimethylallyl diphosphate. Reaction R01123. No gene is listed for this step.

## Heme biosynthesis, plants and bacteria, glutamate => heme (module M00121, partly present)
(1) L-Glutamate <=> L-Glutamyl-tRNA(Glu). Reaction R05578. No gene is listed for this step.
(2) L-Glutamyl-tRNA(Glu) <=> (S)-4-Amino-5-oxopentanoate. L-Glutamyl-tRNA(Glu) + NADPH + H+ <=> (S)-4-Amino-5-oxopentanoate + tRNA(Glu) + NADP+ (R04109, EC 1.2.1.70). Catalysed by glutamyl-tRNA reductase: hemA (SSIL_1373).
(3) (S)-4-Amino-5-oxopentanoate <=> 5-Aminolevulinate. 5-Aminolevulinate <=> (S)-4-Amino-5-oxopentanoate (R02272, EC 5.4.3.8). Catalysed by glutamate-1-semialdehyde 2,1-aminomutase: SSIL_1378.
(4) 5-Aminolevulinate <=> Porphobilinogen. 2 5-Aminolevulinate <=> Porphobilinogen + 2 H2O (R00036, EC 4.2.1.24). Catalysed by porphobilinogen synthase: SSIL_1377.
(5) Porphobilinogen <=> Hydroxymethylbilane. 4 Porphobilinogen + H2O <=> Hydroxymethylbilane + 4 Ammonia (R00084, EC 2.5.1.61). Catalysed by hydroxymethylbilane synthase: hemC (SSIL_1375).
(6) Hydroxymethylbilane <=> Uroporphyrinogen III. Hydroxymethylbilane <=> Uroporphyrinogen III + H2O (R03165, EC 4.2.1.75). Catalysed by uroporphyrinogen-III synthase: SSIL_1376.
(7) Uroporphyrinogen III <=> Coproporphyrinogen III. Uroporphyrinogen III <=> Coproporphyrinogen III + 4 CO2 (R03197, EC 4.1.1.37). Catalysed by uroporphyrinogen decarboxylase: hemE (SSIL_0712).
(8) Coproporphyrinogen III <=> Protoporphyrinogen IX. Reaction R03220 or R06895. No gene is listed for this step.
(9) Protoporphyrinogen IX => Protoporphyrin. Reaction R03222 or R09489 or R12605. No gene is listed for this step.
(10) Protoporphyrin <=> Heme. Protoporphyrin + Fe2+ <=> Heme + 2 H+ (R00310, EC 4.98.1.1). Catalysed by protoporphyrin/coproporphyrin ferrochelatase: hemH (SSIL_0713).

## Siroheme biosynthesis, glutamyl-tRNA => siroheme (module M00846, partly present)
(1) L-Glutamyl-tRNA(Glu) <=> (S)-4-Amino-5-oxopentanoate. Reaction R04109 (hemA), as in step 2 of module M00121.
(2) (S)-4-Amino-5-oxopentanoate <=> 5-Aminolevulinate. Reaction R02272 (SSIL_1378), as in step 3 of module M00121.
(3) 5-Aminolevulinate <=> Porphobilinogen. Reaction R00036 (SSIL_1377), as in step 4 of module M00121.
(4) Porphobilinogen <=> Hydroxymethylbilane. Reaction R00084 (hemC), as in step 5 of module M00121.
(5) Hydroxymethylbilane <=> Uroporphyrinogen III. Reaction R03165 (SSIL_1376), as in step 6 of module M00121.
(6) Uroporphyrinogen III <=> Precorrin 2. 2 S-Adenosyl-L-methionine + Uroporphyrinogen III <=> 2 S-Adenosyl-L-homocysteine + Precorrin 2 (R03194, EC 2.1.1.107). Catalysed by uroporphyrin-III C-methyltransferase: SSIL_1291, cysG (SSIL_2483).
(7) Precorrin 2 <=> Sirohydrochlorin. Reaction R03947. No gene is listed for this step.
(8) Sirohydrochlorin <=> Siroheme. Siroheme + 2 H+ <=> Fe2+ + Sirohydrochlorin (R02864, EC 4.99.1.4). Catalysed by sirohydrochlorin ferrochelatase: SSIL_1292.

## Ornithine-ammonia cycle (module M00978, partly present)
(1) Ammonia <=> L-Glutamine. ATP + L-Glutamate + Ammonia <=> ADP + Orthophosphate + L-Glutamine (R00253, EC 6.3.1.2). Catalysed by glutamine synthetase: glnA (SSIL_1551), SSIL_2764.
(2) L-Glutamine <=> Carbamoyl phosphate. 2 ATP + L-Glutamine + HCO3- + H2O <=> 2 ADP + Orthophosphate + L-Glutamate + Carbamoyl phosphate (R00575, EC 6.3.5.5). Catalysed by carbamoyl-phosphate synthase large subunit: SSIL_3072; carbamoyl-phosphate synthase small subunit: SSIL_3073.
(3) Carbamoyl phosphate <=> L-Citrulline. Carbamoyl phosphate + L-Ornithine <=> Orthophosphate + L-Citrulline (R01398, EC 2.1.3.3). Catalysed by ornithine carbamoyltransferase: SSIL_1222.
(4) L-Citrulline <=> N-(L-Arginino)succinate. ATP + L-Citrulline + L-Aspartate <=> AMP + Diphosphate + N-(L-Arginino)succinate (R01954, EC 6.3.4.5). Catalysed by argininosuccinate synthase: SSIL_2355.
(5) N-(L-Arginino)succinate <=> L-Arginine. N-(L-Arginino)succinate <=> Fumarate + L-Arginine (R01086, EC 4.3.2.1). Catalysed by argininosuccinate lyase: SSIL_2354, SSIL_3803.
(6) L-Arginine <=> CO2 + Ammonia. Reaction R13308. No gene is listed for this step.

## Phenylalanine biosynthesis, chorismate => phenylpyruvate => phenylalanine (module M00024, partly present)
(1) Chorismate <=> Prephenate (R01715, EC 5.4.99.5). Catalysed by chorismate mutase: SSIL_2712; chorismate mutase: pheB (SSIL_1470); 3-deoxy-7-phosphoheptulonate synthase / chorismate mutase: SSIL_1141.
(2) Prephenate <=> Phenylpyruvate. Prephenate <=> Phenylpyruvate + H2O + CO2 (R01373, EC 4.2.1.51). Catalysed by prephenate dehydratase: SSIL_1471.
(3) Phenylpyruvate <=> L-Phenylalanine. L-Phenylalanine + 2-Oxoglutarate <=> Phenylpyruvate + L-Glutamate (R00694, EC 2.6.1.1, 2.6.1.9). Catalysed by aspartate aminotransferase: SSIL_2687; histidinol-phosphate aminotransferase: SSIL_2711.

## C10-C20 isoprenoid biosynthesis, bacteria (module M00364, partly present)
(1) Dimethylallyl diphosphate + Isopentenyl diphosphate <=> Geranyl diphosphate. Dimethylallyl diphosphate + Isopentenyl diphosphate <=> Diphosphate + Geranyl diphosphate (R01658, EC 2.5.1.1). Catalysed by geranylgeranyl diphosphate synthase, type II: SSIL_1701.
(2) Geranyl diphosphate + Isopentenyl diphosphate <=> trans,trans-Farnesyl diphosphate. Geranyl diphosphate + Isopentenyl diphosphate <=> Diphosphate + trans,trans-Farnesyl diphosphate (R02003, EC 2.5.1.10). Catalysed by geranylgeranyl diphosphate synthase, type II: SSIL_1701.
(3) trans,trans-Farnesyl diphosphate + Isopentenyl diphosphate <=> Geranylgeranyl diphosphate. trans,trans-Farnesyl diphosphate + Isopentenyl diphosphate <=> Diphosphate + Geranylgeranyl diphosphate (R02061, EC 2.5.1.29). Catalysed by geranylgeranyl diphosphate synthase, type II: SSIL_1701.

## Further reactions
  trans,trans-Farnesyl diphosphate <=> Presqualene diphosphate. 2 trans,trans-Farnesyl diphosphate <=> Diphosphate + Presqualene diphosphate (R00702, EC 2.5.1.21). Catalysed by farnesyl-diphosphate farnesyltransferase: SSIL_2638.
  Presqualene diphosphate <=> Squalene. Presqualene diphosphate + NADPH + H+ <=> Diphosphate + Squalene + NADP+ (R02872, EC 2.5.1.21). Catalysed by farnesyl-diphosphate farnesyltransferase: SSIL_2638.
  3-Oxo-OPC8-CoA <=> OPC6-CoA. OPC6-CoA + Acetyl-CoA <=> CoA + 3-Oxo-OPC8-CoA (R07891, EC 2.3.1.16). Catalysed by acetyl-CoA acyltransferase: SSIL_1033, SSIL_2633.
  3-Oxo-OPC6-CoA <=> OPC4-CoA. OPC4-CoA + Acetyl-CoA <=> CoA + 3-Oxo-OPC6-CoA (R07895, EC 2.3.1.16). Catalysed by acetyl-CoA acyltransferase: SSIL_1033, SSIL_2633.
  3-Oxo-OPC4-CoA <=> (+)-7-Isojasmonic acid CoA. (+)-7-Isojasmonic acid CoA + Acetyl-CoA <=> CoA + 3-Oxo-OPC4-CoA (R07899, EC 2.3.1.16). Catalysed by acetyl-CoA acyltransferase: SSIL_1033, SSIL_2633.
  Acetyl-CoA <=> Acetoacetyl-CoA. 2 Acetyl-CoA <=> CoA + Acetoacetyl-CoA (R00238, EC 2.3.1.16, 2.3.1.9). Catalysed by acetyl-CoA C-acetyltransferase: SSIL_1843, SSIL_2631, SSIL_2798, SSIL_3407; acetyl-CoA acyltransferase: SSIL_1033, SSIL_2633.
  2-Phosphoglycolate <=> Glycolate. 2-Phosphoglycolate + H2O <=> Glycolate + Orthophosphate (R01334, EC 3.1.3.18). Catalysed by phosphoglycolate phosphatase: SSIL_2071.
  Glycolate + Oxygen <=> Glyoxylate + Hydrogen peroxide (R00475, EC 1.1.3.15). Catalysed by glycolate dehydrogenase FAD-linked subunit: SSIL_0995.
  Hydrogen peroxide <=> Oxygen. 2 Hydrogen peroxide <=> Oxygen + 2 H2O (R00009, EC 1.11.1.6). Catalysed by catalase: katE (SSIL_0912), SSIL_2312, SSIL_2543, SSIL_3705.
  Glyoxylate + L-Glutamate <=> 2-Oxoglutarate + Glycine. Glycine + 2-Oxoglutarate <=> Glyoxylate + L-Glutamate (R00372, EC 2.6.1.-). Catalysed by 2-aminoadipate transaminase: SSIL_3495.
  Glycine <=> L-Serine. 5,10-Methylenetetrahydrofolate + Glycine + H2O <=> Tetrahydrofolate + L-Serine (R00945, EC 2.1.2.1). Catalysed by glycine hydroxymethyltransferase: SSIL_3381.
  Glycine <=> Ammonia. Glycine + Tetrahydrofolate + NAD+ <=> 5,10-Methylenetetrahydrofolate + Ammonia + CO2 + NADH + H+ (R01221, EC 1.4.1.27). Catalysed by glycine cleavage system P protein (glycine dehydrogenase) subunit 1: SSIL_1637; glycine cleavage system P protein (glycine dehydrogenase) subunit 2: SSIL_1638; dihydrolipoyl dehydrogenase: SSIL_1714, SSIL_2691, SSIL_3151; glycine cleavage system T protein (aminomethyltransferase): SSIL_1636; glycine cleavage system H protein: SSIL_1037.
  2-Methoxy-6-all-trans-polyprenyl-1,4-benzoquinol <=> 5-Methoxy-2-methyl-3-(all-trans-polyprenyl)benzene-1,4-diol. S-Adenosyl-L-methionine + 2-Methoxy-6-all-trans-polyprenyl-1,4-benzoquinol <=> S-Adenosyl-L-homocysteine + 5-Methoxy-2-methyl-3-(all-trans-polyprenyl)benzene-1,4-diol (R09737, EC 2.1.1.201). Catalysed by demethylmenaquinone methyltransferase / 2-methoxy-6-polyprenyl-1,4-benzoquinol methylase: SSIL_2721.
  Anthraniloyl-CoA <=> 2-Methylquinolin-4-ol. Anthraniloyl-CoA + 2 Malonyl-CoA <=> 2-Methylquinolin-4-ol + 3 CO2 + 3 CoA (R12049, EC 2.3.1.-). Catalysed by acyl carrier protein: SSIL_3033.
  Indoleglycerol phosphate <=> Indole. Indoleglycerol phosphate <=> Indole + D-Glyceraldehyde 3-phosphate (R02340, EC 4.2.1.20). Catalysed by tryptophan synthase alpha chain: SSIL_3454; tryptophan synthase beta chain: SSIL_3453.
  L-Methionine <=> S-Adenosyl-L-methionine. Orthophosphate + Diphosphate + S-Adenosyl-L-methionine <=> ATP + L-Methionine + H2O (R00177, EC 2.5.1.6). Catalysed by S-adenosylmethionine synthetase: SSIL_1107.
  L-4-Hydroxyphenylglycine + L-Arginine + L-Serine <=> Nocardicin G. 5 ATP + 3 L-4-Hydroxyphenylglycine + L-Arginine + L-Serine + H2O <=> 5 AMP + 5 Diphosphate + Nocardicin G + L-4-Hydroxyphenylglycyl-L-arginine (R10880). Catalysed by MbtH protein: SSIL_0952.
  Fe-coproporphyrin III <=> Heme. Fe-coproporphyrin III + 2 Hydrogen peroxide <=> Heme + 2 CO2 + 4 H2O (R11522, EC 1.3.98.5). Catalysed by hydrogen peroxide-dependent heme synthase: SSIL_3430.
  L-Arogenate <=> L-Phenylalanine. L-Arogenate <=> L-Phenylalanine + H2O + CO2 (R00691, EC 4.2.1.51). Catalysed by prephenate dehydratase: SSIL_1471.
  4,4'-Diapophytoene <=> 4,4'-Diaponeurosporene. 4,4'-Diapophytoene + 3 FAD <=> 4,4'-Diaponeurosporene + 3 FADH2 (R07653, EC 1.3.8.2). Catalysed by 4,4'-diapophytoene desaturase: SSIL_2899.
  4,4'-Diaponeurosporenic acid <=> Glucosyl-4,4'-diaponeurosporenoate (R07655, EC 2.4.1.-). Catalysed by 4,4'-diaponeurosporenoate glycosyltransferase: SSIL_3758.
  L-Glutamate + L-Cysteine => gamma-L-Glutamyl-L-cysteine. ATP + L-Glutamate + L-Cysteine <=> ADP + Orthophosphate + gamma-L-Glutamyl-L-cysteine (R00894, EC 6.3.2.2). Catalysed by glutamate---cysteine ligase: gshAB (SSIL_2810).
  trans,trans-Farnesyl diphosphate <=> di-trans,poly-cis-Undecaprenyl diphosphate. trans,trans-Farnesyl diphosphate + 8 Isopentenyl diphosphate <=> di-trans,poly-cis-Undecaprenyl diphosphate + 8 Diphosphate (R06447, EC 2.5.1.31). Catalysed by undecaprenyl diphosphate synthase: SSIL_2962.
  trans,trans-Farnesyl diphosphate <=> all-trans-Heptaprenyl diphosphate. trans,trans-Farnesyl diphosphate + 4 Isopentenyl diphosphate <=> all-trans-Heptaprenyl diphosphate + 4 Diphosphate (R09247, EC 2.5.1.30). Catalysed by heptaprenyl diphosphate synthase component 1: SSIL_2722; heptaprenyl diphosphate synthase component 2: SSIL_2720.
  Acyl-carrier protein + Malonyl-CoA <=> Malonyl-[acyl-carrier protein]. Malonyl-CoA + Acyl-carrier protein <=> CoA + Malonyl-[acyl-carrier protein] (R01626, EC 2.3.1.39). Catalysed by [acyl-carrier-protein] S-malonyltransferase: SSIL_3035.
  Acetyl-CoA <=> Malonyl-CoA. ATP + Acetyl-CoA + HCO3- <=> ADP + Orthophosphate + Malonyl-CoA (R00742, EC 6.4.1.2). Catalysed by acetyl-CoA carboxylase, biotin carboxylase subunit: SSIL_1684; acetyl-CoA carboxylase carboxyl transferase subunit alpha: SSIL_1180; acetyl-CoA carboxylase carboxyl transferase subunit beta: SSIL_1179; acetyl-CoA carboxylase biotin carboxyl carrier protein: SSIL_1683, SSIL_3110.
  Acetaldehyde <=> Acetate. Acetaldehyde + NAD+ + H2O <=> Acetate + NADH + H+ (R00710, EC 1.2.1.3). Catalysed by aldehyde dehydrogenase (NAD+): SSIL_1761, SSIL_1880, SSIL_2519, SSIL_3201.
